One subsystem of 1163739.3 (emmamglass/PATHGENN), a genome-scale metabolic model of Helicobacter pylori Shi417: 7 reactions and 8 genes.
The model file names no subsystems; reactions are grouped by the subsystem or pathway that their identifiers have in BiGG, VMH, KEGG or MetaCyc, so a group may be only a fragment of its pathway.
Gene identifiers with a prefix, such as hhp:HPSH112_01770, appear to be sequence matches in KEGG and can belong to other species.

1. 2-phenylacetamide amidohydrolase, EC 3.5.1.4
   2-Phenylacetamide + H2O + H+ ⇌ PACT + NH3  (cytosol)
   Genes: hhp:HPSH112_01770 or vei:Veis_0353

2. Phenylacetate-Coa Ligase, EC 6.2.1.30
   ATP + CoA + PACT → Phenylacetyl-CoA + PPi + AMP + 2 H+  (cytosol)
   Genes: dwd:DSCW_47150

3. 2-hydroxy-6-ketononotrienedioate hydrolase, EC 3.7.1.-, 3.7.1.14
   2-Hydroxy-6-ketononatrienedioate + H2O → Fumarate + Oxopent-4-enoate + H+  (cytosol)
   Genes: crx:CRECT_1183

4. 2-oxopent-4-enoate hydratase, EC 4.2.1.80
   Oxopent-4-enoate + H2O ⇌ 4-Hydroxy-2-oxovalerate  (cytosol)
   Genes: ebw:BWG_0239

5. 2-Hydroxy-6-Oxonona-2,4-Diene-1,9-Dioate Succinylhydrolase, EC 3.7.1.-, 3.7.1.14
   2-Hydroxy-6-oxonona-2,4-diene-1,9-dioate + H2O → Succinate + H+ + Oxopent-4-enoate  (cytosol)
   Genes: crx:CRECT_1183

6. D-phenylalanine:(acceptor) oxidoreductase (deaminating), EC 1.4.99.1
   D-Phenylalanine + H2O + A ⇌ Phenylpyruvate + NH3 + AH2  (cytosol)
   Genes: hhr:HPSH417_04595

7. Phenylalanine Transaminase, EC 2.6.1.1, 2.6.1.5, 2.6.1.57
   L-Glutamate + Phenylpyruvate ⇌ 2-Oxoglutarate + L-Phenylalanine  (cytosol)
   Genes: mdv:C5Q96_00430 or hhr:HPSH417_03240

Subsystem: Phenylalanine metabolism